Pathway: Taurine and hypotaurine metabolism - Stutzerimonas stutzeri RCH2
KEGG pathway psh00430
Organism: Stutzerimonas stutzeri RCH2 (Prokaryotes > Bacteria > other Gammaproteobacteria > Stutzerimonas)
Projected from a reference pathway through KEGG orthologs, so not all of it need apply to this organism.
Class: Metabolism > Metabolism of other amino acids

Phosphate acetyltransferase-acetate kinase pathway, acetyl-CoA => acetate (module M00579, complete in this genome)
(1) Acetyl-CoA <=> Acetyl phosphate. Acetyl-CoA + Orthophosphate <=> CoA + Acetyl phosphate (R00230, EC 2.3.1.8). Catalysed by phosphate acetyltransferase: Psest_3214.
(2) Acetyl phosphate <=> Acetate. ATP + Acetate <=> ADP + Acetyl phosphate (R00315, EC 2.7.2.1). Catalysed by acetate kinase: Psest_3213.

Further reactions
* Sulfoacetaldehyde => 2-Hydroxyethanesulfonate. Sulfoacetaldehyde + NADPH + H+ <=> 2-Hydroxyethanesulfonate + NADP+ (R02600, EC 1.1.1.313). Catalysed by sulfoacetaldehyde reductase: Psest_0101.
* L-Glutamate => 2-Oxoglutarate. L-Glutamate + NAD+ + H2O <=> 2-Oxoglutarate + Ammonia + NADH + H+ (R00243, EC 1.4.1.2). Catalysed by glutamate dehydrogenase: Psest_1944.
* Taurine => 5-L-Glutamyl-taurine. (5-L-Glutamyl)-peptide + Taurine <=> Peptide + 5-L-Glutamyl-taurine (R01687, EC 2.3.2.2). Catalysed by gamma-glutamyltranspeptidase / glutathione hydrolase: Psest_0242, Psest_1413.

Modules complete in this genome
* Phosphate acetyltransferase-acetate kinase pathway, acetyl-CoA => acetate (M00579)
